Pathway: D-Amino acid metabolism - Chlamydia trachomatis L2b/CV204
KEGG pathway ctrv00470
Organism: Chlamydia trachomatis L2b/CV204 (Prokaryotes > Bacteria > Chlamydiota > Chlamydia)
Projected from a reference pathway through KEGG orthologs, so not all of it need apply to this organism.
Class: Metabolism > Metabolism of other amino acids

Reactions
  D-Alanine => D-Alanyl-D-alanine. ATP + 2 D-Alanine <=> ADP + Orthophosphate + D-Alanyl-D-alanine (R01150, EC 6.3.2.4). Catalysed by D-alanine-D-alanine ligase: L2BCV204_00810.
  D-Glutamate => UDP-N-acetylmuramoyl-L-alanyl-D-glutamate. ATP + UDP-N-acetylmuramoyl-L-alanine + D-Glutamate <=> ADP + Orthophosphate + UDP-N-acetylmuramoyl-L-alanyl-D-glutamate (R02783, EC 6.3.2.9). Catalysed by UDP-N-acetylmuramoylalanine--D-glutamate ligase: L2BCV204_00806.
  LL-2,6-Diaminoheptanedioate <=> meso-2,6-Diaminoheptanedioate (R02735, EC 5.1.1.7). Catalysed by diaminopimelate epimerase: L2BCV204_00448.
